A KEGG organism pathway
Organism: Corynebacterium diphtheriae NCTC 13129 (Prokaryotes > Bacteria > Actinomycetota > Corynebacterium)
Genes are placed on KEGG's reference pathway by orthology. The organism may not use every step.

Reactions
  1-Acyl-sn-glycerol 3-phosphate => Phosphatidate. Phosphatidate + CoA <=> 1-Acyl-sn-glycerol 3-phosphate + Acyl-CoA (R02241, EC 2.3.1.51). Catalysed by 1-acyl-sn-glycerol-3-phosphate acyltransferase: DIP1618.
  sn-Glycerol 3-phosphate => Glycerol. sn-Glycerol 3-phosphate + H2O <=> Glycerol + Orthophosphate (R00841, EC 3.1.3.21). Catalysed by glycerol-1-phosphatase: DIP1178.
  Glycerol => sn-Glycerol 3-phosphate. ATP + Glycerol <=> ADP + sn-Glycerol 3-phosphate (R00847, EC 2.7.1.30). Catalysed by glycerol kinase: glpK (DIP2235).
  Glycerone => Glycerone phosphate. Phosphoenolpyruvate + Glycerone <=> Pyruvate + Glycerone phosphate (R01012, EC 2.7.1.121). Catalysed by phosphoenolpyruvate---glycerone phosphotransferase subunit DhaK: DIP2334; phosphoenolpyruvate---glycerone phosphotransferase subunit DhaL: DIP2335; phosphoenolpyruvate---glycerone phosphotransferase subunit DhaM: DIP2336.
  D-Glycerate => 2-Phospho-D-glycerate. D-Glycerate + ATP <=> 2-Phospho-D-glycerate + ADP (R08572, EC 2.7.1.165). Catalysed by glycerate 2-kinase: DIP1548.

This pathway is Glycerolipid metabolism - Corynebacterium diphtheriae NCTC 13129.
KEGG pathway cdi00561
Class: Metabolism > Lipid metabolism
